Path2Models BMID000000140761: Fluorobenzoate degradation
Organism: Prochlorococcus marinus (strain MIT 9303)
2 reactions and 1 gene.
The model assigns no subsystems; reactions are grouped by the KEGG pathway of their KEGG reaction, so a group may be only a fragment of its pathway. Arrows are two-way because the pipeline did not curate directions.

1. 4-fluoromuconolactone lactonohydrolase (MNXR60665_i), EC 3.1.1.45
   H2O + 4-Fluoromuconolactone <-> 2 H(+) + maleylacetate + fluoride  (intracellular)
   Genes: P9303_10371

2. 5-fluoromuconolactone lactonohydrolase (MNXR60664_i), EC 3.1.1.45
   H2O + 5-Fluoromuconolactone <-> 2 H(+) + maleylacetate + fluoride  (intracellular)
   Genes: P9303_10371